Pentose and glucuronate interconversions in Homo sapiens
Subsystem of blankName (saracardoso/Metabolic_Models), a genome-scale metabolic model of Homo sapiens. It holds 15 reactions and 13 genes.

1. MAR04592, EC 1.1.1.21
   D-xylose + H+ + NADPH => NADP+ + xylitol  (cytosol)
   Genes: AKR1B1 or AKR1B10 Closed in the default model.

2. MAR04591, EC 1.1.1.15
   NAD+ + xylitol => H+ + L-xylulose + NADH  (cytosol)
   Genes: PECR or MECR
   Evidence: PMID 13373783

3. MAR04590, EC 1.1.1.10
   H+ + L-xylulose + NADPH => NADP+ + xylitol  (cytosol)
   Genes: DCXR
   Evidence: PMID 28341, 4397414, 6821187

4. MAR04593, EC 1.1.1.9
   NAD+ + xylitol => D-xylulose + H+ + NADH  (cytosol)
   Genes: SORD

5. MAR08342
   H+ + L-xylulose + NADH <=> L-arabitol + NAD+  (cytosol)

6. MAR04595, EC 2.7.1.17
   ADP + D-xylulose-5-phosphate + H+ => ATP + D-xylulose  (cytosol)
   Genes: XYLB Closed in the default model.

7. MAR08341, EC 1.1.1.21, 1.1.1.2
   H+ + L-arabinose + NADPH => L-arabitol + NADP+  (cytosol)
   Genes: AKR7A2 or AKR1B1 or AKR1A1

8. MAR08344
   glucuronate + H+ + NADPH <=> L-gulonate + NADP+  (endoplasmic reticulum)
   Genes: AKR1A1

9. MAR08352
   3-dehydro-L-gulonate + H+ + NADH => L-gulonate + NAD+  (cytosol)
   Genes: CRYL1 Closed in the default model.

10. MAR06537, EC 1.1.1.2
   glucuronate + H+ + NADPH <=> L-gulonate + NADP+  (cytosol)
   Genes: AKR1A1
   Evidence: PMID 1748675

11. MAR08353
   3-dehydro-L-gulonate + H+ => CO2 + L-xylulose  (cytosol) Closed in the default model.

12. MAR08726
   ATP + D-ribulose => ADP + H+ + ribulose-5-phosphate  (cytosol)
   Genes: RBKS

13. MAR08727, EC 2.4.1.117
   H2O + UDP-glucuronate => D-glucuronate 1-phosphate + 2 H+ + UMP  (cytosol)
   Genes: ALG5

14. MAR08728
   D-glucuronate 1-phosphate + H2O => glucuronate + Pi  (cytosol)

15. MAR08729, EC 4.1.1.35
   H2O + UDP-glucuronate => glucuronate + H+ + UDP  (cytosol)
   Genes: UXS1 Closed in the default model.

Genes: DCXR, PECR, MECR, AKR1B1, AKR1B10, SORD, XYLB, AKR7A2, AKR1A1, CRYL1, RBKS, ALG5, UXS1